# Carbon metabolism - Pseudoxanthomonas sp. SE1
KEGG pathway psse01200
Organism: Pseudoxanthomonas sp. SE1 (Prokaryotes > Bacteria > other Gammaproteobacteria > Pseudoxanthomonas)
Projected from a reference pathway through KEGG orthologs, so not all of it need apply to this organism.
Only part of this genome's gene assignments is listed here.
Class: Pathway map

Carbon metabolism is the most basic aspect of life. This map presents an overall view of central carbon metabolism, where the number of carbons is shown for each compound denoted by a circle, excluding a cofactor (CoA, CoM, THF, or THMPT) that is replaced by an asterisk. The map contains carbon utilization pathways of glycolysis (map00010), pentose phosphate pathway (map00030), and citrate cycle (map00020), and six known carbon fixation pathways (map00710 and map00720) as well as some pathways of methane metabolism (map00680). The six carbon fixation pathways are: (1) reductive pentose phosphate cycle (Calvin cycle) in plants and cyanobacteria that perform oxygenic photosynthesis, (2) reductive citrate cycle in photosynthetic green sulfur bacteria and some chemolithoautotrophs, (3) 3-hydroxypropionate bi-cycle in photosynthetic green nonsulfur bacteria, two variants of 4-hydroxybutyrate pathways in Crenarchaeota called (4) hydroxypropionate-hydroxybutyrate cycle and (5) dicarboxylate-hydroxybutyrate cycle, and (6) reductive acetyl-CoA pathway in methanogenic bacteria.

Pentose phosphate pathway (Pentose phosphate cycle) (module M00004, complete in this genome):
1. beta-D-Glucose 6-phosphate => D-Glucono-1,5-lactone 6-phosphate. beta-D-Glucose 6-phosphate + NADP+ <=> D-Glucono-1,5-lactone 6-phosphate + NADPH + H+ (R02736, EC 1.1.1.363, 1.1.1.49). Catalysed by glucose-6-phosphate 1-dehydrogenase: zwf (OY559_19385). Alternatively: beta-D-Glucose 6-phosphate + NAD+ <=> D-Glucono-1,5-lactone 6-phosphate + NADH + H+ (R10907, EC 1.1.1.363). Catalysed by glucose-6-phosphate 1-dehydrogenase: zwf.
2. D-Glucono-1,5-lactone 6-phosphate => 6-Phospho-D-gluconate. D-Glucono-1,5-lactone 6-phosphate + H2O <=> 6-Phospho-D-gluconate (R02035, EC 3.1.1.31). Catalysed by 6-phosphogluconolactonase: pgl (OY559_19390).
3. 6-Phospho-D-gluconate => D-Ribulose 5-phosphate. 6-Phospho-D-gluconate + NADP+ <=> D-Ribulose 5-phosphate + CO2 + NADPH + H+ (R01528, EC 1.1.1.44). Catalysed by 6-phosphogluconate dehydrogenase: gnd (OY559_16770). Alternatively: 6-Phospho-D-gluconate + NAD+ <=> D-Ribulose 5-phosphate + CO2 + NADH + H+ (R10221, EC 1.1.1.343). Catalysed by 6-phosphogluconate dehydrogenase: gnd.
4. D-Ribulose 5-phosphate <=> D-Xylulose 5-phosphate (R01529, EC 5.1.3.1). Catalysed by ribulose-phosphate 3-epimerase: rpe (OY559_03260).
5. From the product of step 3: D-Ribulose 5-phosphate <=> D-Ribose 5-phosphate. D-Ribose 5-phosphate <=> D-Ribulose 5-phosphate (R01056, EC 5.3.1.6). Catalysed by ribose 5-phosphate isomerase A: rpiA (OY559_16495).
6. D-Ribose 5-phosphate + D-Xylulose 5-phosphate <=> Sedoheptulose 7-phosphate + D-Glyceraldehyde 3-phosphate. Sedoheptulose 7-phosphate + D-Glyceraldehyde 3-phosphate <=> D-Ribose 5-phosphate + D-Xylulose 5-phosphate (R01641, EC 2.2.1.1). Catalysed by transketolase: tkt (OY559_16235).
7. Sedoheptulose 7-phosphate + D-Glyceraldehyde 3-phosphate <=> D-Erythrose 4-phosphate + D-Fructose 6-phosphate (R08575, EC 2.2.1.2). Catalysed by transaldolase: OY559_15160.
8. D-Erythrose 4-phosphate + D-Xylulose 5-phosphate <=> D-Fructose 6-phosphate + D-Glyceraldehyde 3-phosphate. D-Fructose 6-phosphate + D-Glyceraldehyde 3-phosphate <=> D-Erythrose 4-phosphate + D-Xylulose 5-phosphate (R01067, EC 2.2.1.1). Catalysed by transketolase: tkt.
9. D-Fructose 6-phosphate <=> alpha-D-Glucose 6-phosphate. alpha-D-Glucose 6-phosphate <=> D-Fructose 6-phosphate (R13199, EC 5.3.1.9). Catalysed by glucose-6-phosphate isomerase: pgi (OY559_12920).
10. alpha-D-Glucose 6-phosphate <=> beta-D-Glucose 6-phosphate (R02739, EC 5.3.1.9). Catalysed by glucose-6-phosphate isomerase: pgi.

Glycolysis (Embden-Meyerhof pathway), glucose => pyruvate (module M00001, complete in this genome):
1. alpha-D-Glucose => alpha-D-Glucose 6-phosphate. ATP + alpha-D-Glucose <=> ADP + alpha-D-Glucose 6-phosphate (R01786, EC 2.7.1.2). Catalysed by glucokinase: OY559_01185, OY559_10540, glk (OY559_11745), OY559_17560.
2. alpha-D-Glucose 6-phosphate <=> D-Fructose 6-phosphate. Reaction R13199 (pgi), as in step 9 of module M00004.
3. D-Fructose 6-phosphate => D-Fructose 1,6-bisphosphate. ATP + D-Fructose 6-phosphate <=> ADP + D-Fructose 1,6-bisphosphate (R00756, EC 2.7.1.11). Catalysed by ATP-dependent phosphofructokinase / diphosphate-dependent phosphofructokinase: OY559_16615.
4. D-Fructose 1,6-bisphosphate <=> Glycerone phosphate + D-Glyceraldehyde 3-phosphate (R01068, EC 4.1.2.13). Catalysed by fructose-bisphosphate aldolase, class I: OY559_16160.
5. Glycerone phosphate <=> D-Glyceraldehyde 3-phosphate. D-Glyceraldehyde 3-phosphate <=> Glycerone phosphate (R01015, EC 5.3.1.1). Catalysed by triosephosphate isomerase (TIM): tpiA (OY559_12690).
6. D-Glyceraldehyde 3-phosphate <=> 3-Phospho-D-glyceroyl phosphate. D-Glyceraldehyde 3-phosphate + Orthophosphate + NAD+ <=> 3-Phospho-D-glyceroyl phosphate + NADH + H+ (R01061, EC 1.2.1.12). Catalysed by glyceraldehyde 3-phosphate dehydrogenase (phosphorylating): gap (OY559_16190).
7. 3-Phospho-D-glyceroyl phosphate <=> 3-Phospho-D-glycerate. ATP + 3-Phospho-D-glycerate <=> ADP + 3-Phospho-D-glyceroyl phosphate (R01512, EC 2.7.2.3). Catalysed by phosphoglycerate kinase: OY559_16175.
8. 3-Phospho-D-glycerate <=> 2-Phospho-D-glycerate. 2-Phospho-D-glycerate <=> 3-Phospho-D-glycerate (R01518, EC 5.4.2.12). Catalysed by 2,3-bisphosphoglycerate-independent phosphoglycerate mutase: gpmI (OY559_00990).
9. 2-Phospho-D-glycerate <=> Phosphoenolpyruvate. 2-Phospho-D-glycerate <=> Phosphoenolpyruvate + H2O (R00658, EC 4.2.1.11). Catalysed by enolase 1/2/3: eno (OY559_13770).
10. Phosphoenolpyruvate => Pyruvate. ATP + Pyruvate <=> ADP + Phosphoenolpyruvate (R00200, EC 2.7.1.40). Catalysed by pyruvate kinase: pyk (OY559_16165).

Citrate cycle (TCA cycle, Krebs cycle) (module M00009, complete in this genome):
1. Acetyl-CoA + Oxaloacetate <=> Citrate. Citrate + CoA <=> Acetyl-CoA + H2O + Oxaloacetate (R00351, EC 2.3.3.1, 2.3.3.5). Catalysed by citrate synthase: OY559_14595, OY559_16315; 2-methylcitrate synthase: prpC (OY559_14585).
2. Citrate => Isocitrate. Citrate <=> cis-Aconitate + H2O (R01325, EC 4.2.1.3). Catalysed by aconitate hydratase 2 / 2-methylisocitrate dehydratase: acnB (OY559_09435); aconitate hydratase A / 2-methylisocitrate dehydratase: acnA (OY559_09420). Then: Isocitrate <=> cis-Aconitate + H2O (R01900, EC 4.2.1.3). Catalysed by aconitate hydratase 2 / 2-methylisocitrate dehydratase: acnB; aconitate hydratase A / 2-methylisocitrate dehydratase: acnA. Alternatively: Citrate <=> Isocitrate (R01324, EC 4.2.1.3). Catalysed by aconitate hydratase 2 / 2-methylisocitrate dehydratase: acnB; aconitate hydratase A / 2-methylisocitrate dehydratase: acnA.
3. Isocitrate => 2-Oxoglutarate. Isocitrate + NADP+ <=> Oxalosuccinate + NADPH + H+ (R01899, EC 1.1.1.42). Catalysed by isocitrate dehydrogenase: OY559_19600. Then: Oxalosuccinate <=> 2-Oxoglutarate + CO2 (R00268, EC 1.1.1.42). Catalysed by isocitrate dehydrogenase: OY559_19600. Alternatively: Isocitrate + NADP+ <=> 2-Oxoglutarate + CO2 + NADPH + H+ (R00267, EC 1.1.1.42). Catalysed by isocitrate dehydrogenase: OY559_19600. Alternatively: Isocitrate + NAD+ <=> 2-Oxoglutarate + CO2 + NADH + H+ (R00709, EC 1.1.1.41). Catalysed by isocitrate dehydrogenase (NAD+): OY559_06490.
4. 2-Oxoglutarate + Enzyme N6-(lipoyl)lysine => [Dihydrolipoyllysine-residue succinyltransferase] S-succinyldihydrolipoyllysine. 2-Oxoglutarate + Thiamin diphosphate <=> 3-Carboxy-1-hydroxypropyl-ThPP + CO2 (R00621, EC 1.2.4.2). Catalysed by 2-oxoglutarate dehydrogenase E1 component: OY559_08880. Then: 3-Carboxy-1-hydroxypropyl-ThPP + Enzyme N6-(lipoyl)lysine <=> [Dihydrolipoyllysine-residue succinyltransferase] S-succinyldihydrolipoyllysine + Thiamin diphosphate (R03316, EC 1.2.4.2). Catalysed by 2-oxoglutarate dehydrogenase E1 component: OY559_08880. Alternatively: 2-Oxoglutarate + Enzyme N6-(lipoyl)lysine <=> [Dihydrolipoyllysine-residue succinyltransferase] S-succinyldihydrolipoyllysine + CO2 (R01700, EC 1.2.4.2). Catalysed by 2-oxoglutarate dehydrogenase E1 component: OY559_08880.
5. [Dihydrolipoyllysine-residue succinyltransferase] S-succinyldihydrolipoyllysine => Succinyl-CoA + Enzyme N6-(dihydrolipoyl)lysine. Succinyl-CoA + Enzyme N6-(dihydrolipoyl)lysine <=> CoA + [Dihydrolipoyllysine-residue succinyltransferase] S-succinyldihydrolipoyllysine (R02570, EC 2.3.1.61). Catalysed by 2-oxoglutarate dehydrogenase E2 component (dihydrolipoamide succinyltransferase): sucB (OY559_08875).
6. Enzyme N6-(dihydrolipoyl)lysine => Enzyme N6-(lipoyl)lysine. Enzyme N6-(dihydrolipoyl)lysine + NAD+ <=> Enzyme N6-(lipoyl)lysine + NADH + H+ (R07618, EC 1.8.1.4). Catalysed by dihydrolipoyl dehydrogenase: lpdA (OY559_08870), lpdA (OY559_18200).
7. Succinyl-CoA <=> Succinate. ATP + Succinate + CoA <=> ADP + Orthophosphate + Succinyl-CoA (R00405, EC 6.2.1.5). Catalysed by succinyl-CoA synthetase alpha subunit: sucD (OY559_15750); succinyl-CoA synthetase beta subunit: sucC (OY559_15755). Alternatively: Succinyl-CoA + Acetate <=> Acetyl-CoA + Succinate (R10343, EC 2.8.3.18). Catalysed by succinyl-CoA:acetate CoA-transferase: OY559_04335.
8. Succinate <=> Fumarate. Quinone + Succinate <=> Hydroquinone + Fumarate (R02164, EC 1.3.5.1). Catalysed by succinate dehydrogenase flavoprotein subunit: sdhA (OY559_12095); succinate dehydrogenase iron-sulfur subunit: OY559_12090; succinate dehydrogenase cytochrome b subunit: sdhC (OY559_12105); succinate dehydrogenase membrane anchor subunit: sdhD (OY559_12100).
9. Fumarate <=> (S)-Malate. (S)-Malate <=> Fumarate + H2O (R01082, EC 4.2.1.2). Catalysed by fumarate hydratase, class I: OY559_12215; fumarate hydratase, class II: OY559_08910.
10. (S)-Malate <=> Oxaloacetate. (S)-Malate + NAD+ <=> Oxaloacetate + NADH + H+ (R00342, EC 1.1.1.37). Catalysed by malate dehydrogenase: OY559_14615.

Methylcitrate cycle (module M00982, complete in this genome):
1. Oxaloacetate + Propanoyl-CoA <=> 2-Methylcitrate. 2-Methylcitrate + CoA <=> Propanoyl-CoA + Oxaloacetate + H2O (R00931, EC 2.3.3.5). Catalysed by 2-methylcitrate synthase: prpC.
2. 2-Methylcitrate => 2-Methyl-trans-aconitate. 2-Methylcitrate <=> 2-Methyl-trans-aconitate + H2O (R11263, EC 4.2.1.117). Catalysed by 2-methylcitrate dehydratase (2-methyl-trans-aconitate forming): acnD (OY559_00130).
3. 2-Methyl-trans-aconitate <=> (Z)-But-2-ene-1,2,3-tricarboxylate (R11264, EC 5.3.3.-). Catalysed by 2-methylaconitate isomerase: prpF (OY559_00115).
4. (Z)-But-2-ene-1,2,3-tricarboxylate <=> (2S,3R)-3-Hydroxybutane-1,2,3-tricarboxylate. (2S,3R)-3-Hydroxybutane-1,2,3-tricarboxylate <=> (Z)-But-2-ene-1,2,3-tricarboxylate + H2O (R04425, EC 4.2.1.99). Catalysed by aconitate hydratase 2 / 2-methylisocitrate dehydratase: acnB; aconitate hydratase A / 2-methylisocitrate dehydratase: acnA.
5. (2S,3R)-3-Hydroxybutane-1,2,3-tricarboxylate <=> Succinate. (2S,3R)-3-Hydroxybutane-1,2,3-tricarboxylate <=> Pyruvate + Succinate (R00409, EC 4.1.3.30). Catalysed by isocitrate/methylisocitrate lyase: aceA (OY559_01660); methylisocitrate lyase: prpB (OY559_14590).
6. Succinate <=> Fumarate. Reaction R02164 (sdhA, OY559_12090, sdhC, sdhD), as in step 8 of module M00009.
7. Fumarate <=> (S)-Malate. Reaction R01082 (OY559_12215, OY559_08910), as in step 9 of module M00009.
8. (S)-Malate <=> Oxaloacetate. Reaction R00342 (OY559_14615), as in step 10 of module M00009.

Glyoxylate cycle (module M00012, complete in this genome):
1. Acetyl-CoA + Oxaloacetate <=> Citrate. Reaction R00351 (OY559_14595, OY559_16315, prpC), as in step 1 of module M00009.
2. Citrate => cis-Aconitate. Reaction R01325 (acnB, acnA), as in step 2 of module M00009.
3. cis-Aconitate => Isocitrate. Reaction R01900 (acnB, acnA), as in step 2 of module M00009.
4. Isocitrate => Glyoxylate. Isocitrate <=> Succinate + Glyoxylate (R00479, EC 4.1.3.1). Catalysed by isocitrate/methylisocitrate lyase: aceA.
5. Acetyl-CoA + Glyoxylate <=> (S)-Malate. (S)-Malate + CoA <=> Acetyl-CoA + H2O + Glyoxylate (R00472, EC 2.3.3.9). Catalysed by malate synthase: aceB (OY559_01655).
6. (S)-Malate <=> Oxaloacetate. Reaction R00342 (OY559_14615), as in step 10 of module M00009.

Entner-Doudoroff pathway, glucose-6P => glyceraldehyde-3P + pyruvate (module M00008, complete in this genome):
1. beta-D-Glucose 6-phosphate => D-Glucono-1,5-lactone 6-phosphate. Reaction R02736 (zwf), as in step 1 of module M00004.
2. D-Glucono-1,5-lactone 6-phosphate => 6-Phospho-D-gluconate. Reaction R02035 (pgl), as in step 2 of module M00004.
3. 6-Phospho-D-gluconate => 2-Dehydro-3-deoxy-6-phospho-D-gluconate. 6-Phospho-D-gluconate <=> 2-Dehydro-3-deoxy-6-phospho-D-gluconate + H2O (R02036, EC 4.2.1.12). Catalysed by phosphogluconate dehydratase: edd (OY559_11750).
4. 2-Dehydro-3-deoxy-6-phospho-D-gluconate <=> D-Glyceraldehyde 3-phosphate + Pyruvate (R05605, EC 4.1.2.14). Catalysed by 2-dehydro-3-deoxyphosphogluconate aldolase / (4S)-4-hydroxy-2-oxoglutarate aldolase: OY559_11755.

Glycine cleavage system (module M00621, complete in this genome):
1. Glycine + Lipoylprotein <=> [Protein]-S8-aminomethyldihydrolipoyllysine + CO2 (R03425, EC 1.4.4.2). Catalysed by glycine cleavage system P protein (glycine dehydrogenase): gcvP (OY559_05985).
2. [Protein]-S8-aminomethyldihydrolipoyllysine + Tetrahydrofolate <=> Dihydrolipoylprotein + 5,10-Methylenetetrahydrofolate + Ammonia (R04125, EC 2.1.2.10). Catalysed by glycine cleavage system T protein (aminomethyltransferase): gcvT (OY559_03985).
3. Dihydrolipoylprotein => Lipoylprotein. Dihydrolipoylprotein + NAD+ <=> Lipoylprotein + NADH + H+ (R03815, EC 1.8.1.4). Catalysed by dihydrolipoyl dehydrogenase: lpdA.
4. From the substrate of step 2: Glycine + Tetrahydrofolate => Ammonia + 5,10-Methylenetetrahydrofolate. Glycine + Tetrahydrofolate + NAD+ <=> 5,10-Methylenetetrahydrofolate + Ammonia + CO2 + NADH + H+ (R01221, EC 1.4.1.27). Catalysed by glycine cleavage system P protein (glycine dehydrogenase): gcvP; dihydrolipoyl dehydrogenase: lpdA; glycine cleavage system T protein (aminomethyltransferase): gcvT; glycine cleavage system H protein: gcvH (OY559_03990).

Reductive pentose phosphate cycle (Calvin cycle) (module M00165, partly present):
1. CO2 + D-Ribulose 1,5-bisphosphate => 3-Phospho-D-glycerate. Reaction R00024.
2. 3-Phospho-D-glycerate <=> 3-Phospho-D-glyceroyl phosphate. Reaction R01512 (OY559_16175), as in step 7 of module M00001.
3. 3-Phospho-D-glyceroyl phosphate <=> D-Glyceraldehyde 3-phosphate. Reaction R01061 (gap), as in step 6 of module M00001.
4. D-Glyceraldehyde 3-phosphate <=> Glycerone phosphate. Reaction R01015 (tpiA), as in step 5 of module M00001.
5. D-Glyceraldehyde 3-phosphate + Glycerone phosphate <=> D-Fructose 1,6-bisphosphate. Reaction R01068 (OY559_16160), as in step 4 of module M00001.
6. D-Fructose 1,6-bisphosphate => D-Fructose 6-phosphate. D-Fructose 1,6-bisphosphate + H2O <=> D-Fructose 6-phosphate + Orthophosphate (R00762, EC 3.1.3.11). Catalysed by fructose-1,6-bisphosphatase I: OY559_00095.
7. D-Fructose 6-phosphate + D-Glyceraldehyde 3-phosphate <=> D-Erythrose 4-phosphate + D-Xylulose 5-phosphate. Reaction R01067 (tkt), as in step 8 of module M00004.
8. D-Erythrose 4-phosphate + Glycerone phosphate => Sedoheptulose 1,7-bisphosphate. Sedoheptulose 1,7-bisphosphate <=> Glycerone phosphate + D-Erythrose 4-phosphate (R01829, EC 4.1.2.13). Catalysed by fructose-bisphosphate aldolase, class I: OY559_16160.
9. From the product of step 7: D-Erythrose 4-phosphate + D-Fructose 6-phosphate <=> Sedoheptulose 7-phosphate + D-Glyceraldehyde 3-phosphate. Reaction R08575 (OY559_15160), as in step 7 of module M00004.
10. From the product of step 8: Sedoheptulose 1,7-bisphosphate => Sedoheptulose 7-phosphate. Reaction R01845.
11. Sedoheptulose 7-phosphate + D-Glyceraldehyde 3-phosphate <=> D-Ribose 5-phosphate + D-Xylulose 5-phosphate. Reaction R01641 (tkt), as in step 6 of module M00004.
12. D-Ribose 5-phosphate <=> D-Ribulose 5-phosphate. Reaction R01056 (rpiA), as in step 5 of module M00004.
13. From the product of step 11: D-Xylulose 5-phosphate <=> D-Ribulose 5-phosphate. Reaction R01529 (rpe), as in step 4 of module M00004.
14. D-Ribulose 5-phosphate => D-Ribulose 1,5-bisphosphate. Reaction R01523.

Serine biosynthesis, glycerate-3P => serine (module M00020, partly present):
1. 3-Phospho-D-glycerate => 3-Phosphonooxypyruvate. 3-Phospho-D-glycerate + NAD+ <=> 3-Phosphonooxypyruvate + NADH + H+ (R01513, EC 1.1.1.95). Catalysed by D-3-phosphoglycerate dehydrogenase / 2-oxoglutarate reductase: serA (OY559_08265).
2. 3-Phosphonooxypyruvate => O-Phospho-L-serine. O-Phospho-L-serine + 2-Oxoglutarate <=> 3-Phosphonooxypyruvate + L-Glutamate (R04173, EC 2.6.1.52). Catalysed by phosphoserine aminotransferase: serC (OY559_11085).
3. O-Phospho-L-serine => L-Serine. Reaction R00582.

C4-dicarboxylic acid cycle, NADP - malic enzyme type (module M00172, partly present):
1. Phosphoenolpyruvate => Oxaloacetate. Orthophosphate + Oxaloacetate <=> H2O + Phosphoenolpyruvate + CO2 (R00345, EC 4.1.1.31). Catalysed by phosphoenolpyruvate carboxylase: ppc (OY559_03855).
2. Oxaloacetate <=> (S)-Malate. Reaction R00343.
3. (S)-Malate <=> Pyruvate + CO2. (S)-Malate + NADP+ <=> Pyruvate + CO2 + NADPH + H+ (R00216, EC 1.1.1.40). Catalysed by malate dehydrogenase (oxaloacetate-decarboxylating)(NADP+): OY559_01490.
4. Pyruvate => Phosphoenolpyruvate. Reaction R00206.

Further reactions:
Acetyl-CoA => Malonyl-CoA. ATP + Acetyl-CoA + HCO3- <=> ADP + Orthophosphate + Malonyl-CoA (R00742, EC 6.4.1.2). Catalysed by acetyl-CoA carboxylase, biotin carboxylase subunit: accC (OY559_17300); acetyl-CoA carboxylase carboxyl transferase subunit alpha: OY559_05540; acetyl-CoA carboxylase carboxyl transferase subunit beta: accD (OY559_12710); acetyl-CoA carboxylase biotin carboxyl carrier protein: accB (OY559_17295).
3-Hydroxypropionyl-CoA => Propenoyl-CoA. 3-Hydroxypropionyl-CoA <=> Propenoyl-CoA + H2O (R03045, EC 4.2.1.17). Catalysed by 3-hydroxyacyl-CoA dehydrogenase / enoyl-CoA hydratase / 3-hydroxybutyryl-CoA epimerase: OY559_07500.
Crotonoyl-CoA <=> (S)-3-Hydroxybutanoyl-CoA. (S)-3-Hydroxybutanoyl-CoA <=> Crotonoyl-CoA + H2O (R03026, EC 4.2.1.150, 4.2.1.17). Catalysed by short-chain-enoyl-CoA hydratase: OY559_05805; 3-hydroxyacyl-CoA dehydrogenase / enoyl-CoA hydratase / 3-hydroxybutyryl-CoA epimerase: OY559_07500.
(S)-3-Hydroxybutanoyl-CoA <=> Acetoacetyl-CoA. (S)-3-Hydroxybutanoyl-CoA + NAD+ <=> Acetoacetyl-CoA + NADH + H+ (R01975, EC 1.1.1.35). Catalysed by 3-hydroxyacyl-CoA dehydrogenase / enoyl-CoA hydratase / 3-hydroxybutyryl-CoA epimerase: OY559_07500; 3-hydroxyacyl-CoA dehydrogenase: OY559_10820.
Acetoacetyl-CoA <=> Acetyl-CoA. 2 Acetyl-CoA <=> CoA + Acetoacetyl-CoA (R00238, EC 2.3.1.9). Catalysed by acetyl-CoA C-acetyltransferase: OY559_00745, OY559_08375.
Pyruvate => Phosphoenolpyruvate. ATP + Pyruvate + H2O <=> AMP + Phosphoenolpyruvate + Orthophosphate (R00199, EC 2.7.9.2). Catalysed by pyruvate, water dikinase: ppsA (OY559_10705).
Acetoacetyl-CoA <=> (R)-3-Hydroxybutanoyl-CoA. (R)-3-Hydroxybutanoyl-CoA + NADP+ <=> Acetoacetyl-CoA + NADPH + H+ (R01977, EC 1.1.1.36). Catalysed by acetoacetyl-CoA reductase: phbB (OY559_07955), phbB (OY559_07965).
Hydrogen peroxide => Oxygen. 2 Hydrogen peroxide <=> Oxygen + 2 H2O (R00009, EC 1.11.1.6). Catalysed by catalase: OY559_05965, OY559_19655.
Glycine => L-Serine. 5,10-Methylenetetrahydrofolate + Glycine + H2O <=> Tetrahydrofolate + L-Serine (R00945, EC 2.1.2.1). Catalysed by glycine hydroxymethyltransferase: OY559_15985.
D-Glycerate => 3-Phospho-D-glycerate. ATP + D-Glycerate <=> ADP + 3-Phospho-D-glycerate (R01514, EC 2.7.1.31). Catalysed by D-glycerate 3-kinase: OY559_04285.
Acetate => Acetyl-CoA. ATP + Acetate + CoA <=> AMP + Diphosphate + Acetyl-CoA (R00235, EC 6.2.1.1). Catalysed by acetyl-CoA synthetase: acs (OY559_19100).
10-Formyltetrahydrofolate => 5,10-Methenyltetrahydrofolate. 5,10-Methenyltetrahydrofolate + H2O <=> 10-Formyltetrahydrofolate + H+ (R01655, EC 3.5.4.9). Catalysed by methylenetetrahydrofolate dehydrogenase (NADP+) / methenyltetrahydrofolate cyclohydrolase: folD (OY559_10745).
5,10-Methenyltetrahydrofolate => 5,10-Methylenetetrahydrofolate. 5,10-Methylenetetrahydrofolate + NADP+ <=> 5,10-Methenyltetrahydrofolate + NADPH (R01220, EC 1.5.1.5). Catalysed by methylenetetrahydrofolate dehydrogenase (NADP+) / methenyltetrahydrofolate cyclohydrolase: folD.
5,10-Methylenetetrahydrofolate => 5-Methyltetrahydrofolate. 5-Methyltetrahydrofolate + NAD+ <=> 5,10-Methylenetetrahydrofolate + NADH + H+ (R07168, EC 1.5.1.54). Catalysed by methylenetetrahydrofolate reductase (NADH): metF (OY559_03825).
3-Oxopropanoate => Acetyl-CoA. 3-Oxopropanoate + CoA + NAD+ <=> Acetyl-CoA + CO2 + NADH + H+ (R00705, EC 1.2.1.18, 1.2.1.27). Catalysed by malonate-semialdehyde dehydrogenase (acetylating) / methylmalonate-semialdehyde dehydrogenase: OY559_06200.
3-Oxopropanoate => Acetyl-CoA. 3-Oxopropanoate + CoA + NADP+ <=> Acetyl-CoA + CO2 + NADPH + H+ (R00706, EC 1.2.1.18). Catalysed by malonate-semialdehyde dehydrogenase (acetylating) / methylmalonate-semialdehyde dehydrogenase: OY559_06200.
2-Dehydro-3-deoxy-D-gluconate => 2-Dehydro-3-deoxy-6-phospho-D-gluconate. ATP + 2-Dehydro-3-deoxy-D-gluconate <=> ADP + 2-Dehydro-3-deoxy-6-phospho-D-gluconate (R01541, EC 2.7.1.45). Catalysed by 2-dehydro-3-deoxygluconokinase: OY559_02850.
O-Acetyl-L-serine + Hydrogen sulfide => L-Cysteine. O-Acetyl-L-serine + Hydrogen sulfide <=> L-Cysteine + Acetate (R00897, EC 2.5.1.47). Catalysed by cysteine synthase: OY559_15535, cysK (OY559_16125).
D-Ribose 5-phosphate <=> 5-Phospho-alpha-D-ribose 1-diphosphate. ATP + D-Ribose 5-phosphate <=> AMP + 5-Phospho-alpha-D-ribose 1-diphosphate (R01049, EC 2.7.6.1). Catalysed by ribose-phosphate pyrophosphokinase: OY559_10100, OY559_14900.
Pyruvate => Acetyl-CoA. Pyruvate + CoA + NAD+ <=> Acetyl-CoA + CO2 + NADH + H+ (R00209, EC 1.2.1.104). Catalysed by pyruvate dehydrogenase E1 component: aceE (OY559_01515); dihydrolipoyl dehydrogenase: lpdA; pyruvate dehydrogenase E2 component (dihydrolipoyllysine-residue acetyltransferase): OY559_18205.
Crotonoyl-CoA => Butanoyl-CoA. Butanoyl-CoA + NAD+ <=> Crotonoyl-CoA + NADH + H+ (R01171, EC 1.3.1.44). Catalysed by enoyl-[acyl-carrier protein] reductase / trans-2-enoyl-CoA reductase (NAD+): OY559_00235.
2-Oxoglutarate => Succinyl-CoA. 2-Oxoglutarate + CoA + NAD+ <=> Succinyl-CoA + CO2 + NADH + H+ (R08549, EC 1.2.1.105). Catalysed by 2-oxoglutarate dehydrogenase E1 component: OY559_08880; dihydrolipoyl dehydrogenase: lpdA; 2-oxoglutarate dehydrogenase E2 component (dihydrolipoamide succinyltransferase): sucB.
alpha-D-Glucose 6-phosphate <=> beta-D-Fructose 6-phosphate (R02740, EC 5.3.1.9). Catalysed by glucose-6-phosphate isomerase: pgi.
L-Serine => Ammonia + Pyruvate. L-Serine <=> Pyruvate + Ammonia (R00220, EC 4.3.1.17, 4.3.1.19). Catalysed by L-serine dehydratase: OY559_04210; threonine dehydratase: OY559_02655, OY559_19315.
D-Gluconic acid => 6-Phospho-D-gluconate. ATP + D-Gluconic acid <=> ADP + 6-Phospho-D-gluconate (R01737, EC 2.7.1.12). Catalysed by gluconokinase: OY559_03835.
Formaldehyde => Formate. S-Formylglutathione + H2O <=> Formate + Glutathione (R00527, EC 3.1.2.12). Catalysed by S-formylglutathione hydrolase: fghA (OY559_01370).
Formaldehyde => Formate. S-(Hydroxymethyl)glutathione + NAD+ <=> S-Formylglutathione + NADH + H+ (R06983, EC 1.1.1.284). Catalysed by S-(hydroxymethyl)glutathione dehydrogenase / alcohol dehydrogenase: OY559_01365.
D-Glucono-1,5-lactone => D-Gluconic acid. D-Glucono-1,5-lactone + H2O <=> D-Gluconic acid (R01519, EC 3.1.1.17). Catalysed by gluconolactonase: OY559_01020.

Modules complete in this genome:
Citrate cycle, first carbon oxidation, oxaloacetate => 2-oxoglutarate (M00010)
Citrate cycle, second carbon oxidation, 2-oxoglutarate => oxaloacetate (M00011)
Glyoxylate cycle (M00012)
Glycolysis, core module involving three-carbon compounds (M00002)
Pentose phosphate pathway (Pentose phosphate cycle) (M00004)
PRPP biosynthesis, ribose-5P => PRPP (M00005)
Pentose phosphate pathway, oxidative phase, glucose-6P => ribulose-5P (M00006)
Glycolysis (Embden-Meyerhof pathway), glucose => pyruvate (M00001)
Pentose phosphate pathway, non-oxidative phase, fructose-6P => ribose-5P (M00007)
Entner-Doudoroff pathway, glucose-6P => glyceraldehyde-3P + pyruvate (M00008)
Citrate cycle (TCA cycle, Krebs cycle) (M00009)
Glycine cleavage system (M00621)
CAM (Crassulacean acid metabolism), dark (M00168)
Pyruvate oxidation, pyruvate => acetyl-CoA (M00307)
Methylcitrate cycle (M00982)
